The Consensus Genome-Scale Metabolic Model of Yeast (hongzhonglu/AlphaGEM): Starch and sucrose metabolism
Organism: Saccharomyces cerevisiae S288C
20 reactions and 33 genes.

1. 1,3-beta-glucan synthase (r_0005), EC 2.4.1.34
   UDP-D-glucose [cytoplasm] → (1->3)-beta-D-glucan [cell envelope] + H+ [cytoplasm] + UDP [cytoplasm]
   Genes: (RHO1 and FKS1) or (RHO1 and GSC2) or (RHO1 and FKS3)
   Evidence: PMID 7649185
   KEGG R03118; MetaNetX MNXR143499
   Note: MetaNetX ID curated (PR #220)

2. 1,6-beta-glucan synthase (r_0006)
   UDP-D-glucose [cytoplasm] → (1->6)-beta-D-glucan [cell envelope] + H+ [cytoplasm] + UDP [cytoplasm]
   Genes: SKN1 or KRE6
   Evidence: PMID 8321211

3. alpha,alpha-trehalase (r_0193), EC 3.2.1.28
   H2O + trehalose → 2 D-glucose  (vacuole)
   Genes: ATH1 or NTH2
   KEGG R00010; MetaNetX MNXR95163

4. alpha,alpha-trehalose-phosphate synthase (UDP-forming) (rhea_18889_c), EC 2.4.1.15, 3.1.3.12
   D-glucose 6-phosphate + UDP-D-glucose → alpha,alpha-trehalose 6-phosphate + H+ + UDP  (cytoplasm)
   Genes: (TPS1 and TPS2 and TSL1) or (TPS1 and TPS2 and TPS3)
   Evidence: PMID 21623372
   KEGG R00836; MetaNetX MNXR143415
   Note: MetaNetX ID curated (PR #220)

5. trehalose-phosphatase (rhea_23420_c), EC 2.4.1.15, 3.1.3.12
   alpha,alpha-trehalose 6-phosphate + H2O → phosphate + trehalose  (cytoplasm)
   Genes: (TPS1 and TPS2 and TSL1) or (TPS1 and TPS2 and TPS3)
   Evidence: PMID 21623372
   KEGG R02778; MetaNetX MNXR104926

6. alpha,alpha-trehalase (r_0194), EC 3.2.1.28
   H2O + trehalose → 2 D-glucose  (cytoplasm)
   Genes: NTH1
   Evidence: PMID 8764988
   KEGG R00010; MetaNetX MNXR95163

7. sucrose glucohydrolase (r_4317), EC 3.2.1.10
   H2O + sucrose ⇌ D-fructose + D-glucose  (cytoplasm)
   Genes: IMA2
   KEGG R00801; MetaNetX MNXR104638
   Note: added after new annotation (PR #142)

8. Isomaltose 6-alpha-D-glucanohydrolase (r_4318), EC 3.2.1.10
   H2O + Isomaltose ⇌ D-glucose + alpha-D-Glucose  (cytoplasm)
   Genes: IMA2
   KEGG R01718; MetaNetX MNXR107140
   Note: added after new annotation (PR #142)

9. Oligo-1,6-glucosidase IMA2 (EC 3.2.1.10) (Alpha-glucosidase) (Isomaltase 2) (r_4338)
   H2O + Starch ⇌ 2 alpha-D-Glucose  (cytoplasm)
   Genes: IMA2
   KEGG R06199; MetaNetX MNXR110064
   Note: added after new annotation (PR #142)

10. Dextrin 6-alpha-D-glucanohydrolase (r_4319), EC 3.2.1.10
   2 H2O + Dextrin ⇌ 2 D-glucose  (cytoplasm)
   Genes: IMA2
   KEGG R01791; MetaNetX MNXR107171
   Note: added after new annotation (PR #142)

11. alpha-glucosidase (r_0198), EC 3.2.1.10, 3.2.1.20
   H2O + maltose → 2 D-glucose  (cytoplasm)
   Genes: MAL32 or IMA1 or MAL12 or IMA3 or IMA5 or IMA4
   KEGG R00028; MetaNetX MNXR101350
   Note: MetaNetX ID curated (PR #220) | KEGG ID curated (PR #220) | alternative KEGG ID R06084 (PR #220)

12. exo-1,3-beta-glucan glucohydrase (r_0370), EC 3.2.1.58, 3.2.1.6
   (1->3)-beta-D-glucan + H2O → D-glucose  (extracellular)
   Genes: EXG2 or BGL2 or EXG1 or DSE4 or SPR1
   Evidence: PMID 8458852
   KEGG R00308; MetaNetX MNXR106465

13. alpha-glucosidase (r_4420), EC 3.2.1.20
   H2O + turanose ⇌ D-fructose + D-glucose  (extracellular)
   Genes: MAL32 or MAL12
   MetaNetX MNXR130716
   Note: added after the Biolog update (PR #149); sabiork:11699;turanose_C Source

14. glucan 1,4-alpha-glucosidase, vacuole (r_0464), EC 3.2.1.3
   glycogen + H2O → D-glucose  (vacuole)
   Genes: SGA1
   Evidence: PMID 11486014
   MetaNetX MNXR100180

15. glycogen (starch) synthase (r_0510), EC 2.4.1.11, 2.4.1.186
   UDP-D-glucose → glycogen + H+ + UDP  (cytoplasm)
   Genes: (GSY1 and GLG2) or (GSY1 and GLG1) or (GLG2 and GSY2) or (GLG1 and GSY2)
   Evidence: PMID 8900126
   MetaNetX MNXR143136
   Note: MetaNetX ID curated (PR #220) | model.S(610,399) curated (PR #222)

16. glucan 1,4-alpha-glucosidase (r_0463), EC 2.4.1.25, 3.2.1.33
   glycogen + H2O → D-glucose  (cytoplasm)
   Genes: GDB1
   Evidence: PMID 11094287
   MetaNetX MNXR100180

17. glycogen phosphorylase (r_0511), EC 2.4.1.1
   glycogen + phosphate → D-glucose 1-phosphate  (cytoplasm)
   Genes: GPH1
   MetaNetX MNXR100214

18. sucrose hydrolyzing enzyme (r_1024), EC 3.2.1.26
   H2O + sucrose → D-fructose + D-glucose  (extracellular)
   Genes: SUC2
   KEGG R00801; MetaNetX MNXR104638

19. alpha-glucosidase (r_4378), EC 3.2.1.20
   H2O + 6-O-alpha-D-glucopyranosyl-D-fructofuranose → D-fructose + D-glucose  (cytoplasm)
   MetaNetX MNXR130717
   Note: added after the Biolog update (PR #149); sabiork:11700;6-O-alpha-D-glucopyranosyl-D-fructofuranose_C Source

20. Maltodextrin glucosidase (maltotriose) (r_4400), EC 3.2.1.20
   H2O + alpha-maltotriose → D-glucose + maltose  (extracellular)
   Genes: MAL32 or MAL12
   KEGG R05196; MetaNetX MNXR101619
   Note: added after the Biolog update (PR #149); seed:rxn05746;alpha-maltotriose_C Source

Genes: RHO1, FKS1, GSC2, FKS3, SKN1, KRE6, ATH1, NTH2, NTH1, TPS1, TPS2, TSL1, TPS3, MAL32, IMA1, MAL12, IMA3, IMA5, IMA4, EXG2, BGL2, EXG1, DSE4, SPR1, GDB1, SGA1, GSY1, GLG2, GLG1, GSY2, GPH1, SUC2, IMA2